Glycosphingolipid biosynthesis-globo series in Homo sapiens
Subsystem of blankName (saracardoso/Metabolic_Models), a genome-scale metabolic model of Homo sapiens. It holds 10 reactions and 13 genes.

reaction | equation | compartment | EC | gene rule | PMID
MAR00806 | globotriaosylceramide + UDP-N-acetyl-D-galactosamine => globoside + H+ + UDP | lysosome | 2.4.1.79 | B3GALNT1 | - Closed in the default model.
MAR00801 | LacCer pool + UDP-galactose => globotriaosylceramide + H+ + UDP | cytosol | 2.4.1.228 | A4GALT | - Closed in the default model.
MAR00803 | globotriaosylceramide + H2O => galactose + LacCer pool | cytosol | 3.2.1.22 | GLA | -
MAR00805 | globotriaosylceramide + UDP-N-acetyl-D-galactosamine => globoside + H+ + UDP | cytosol | 2.4.1.79 | B3GALNT1 | - Closed in the default model.
MAR00807 | globoside + H2O => globotriaosylceramide + N-acetylgalactosamine | cytosol | 3.2.1.52 | HEXB or HEXD or HEXA | -
MAR00809 | globoside + UDP-galactose => galactosylgloboside + H+ + UDP | cytosol | 2.4.1.- | B3GALT5 | -
MAR00812 | CMP-N-acetylneuraminate + galactosylgloboside => CMP + monosialylgalactosylgloboside | cytosol | 2.4.99.4 | ST3GAL1 or ST3GAL4 or ST3GAL2 | -
MAR00814 | monosialylgalactosylgloboside + UDP-N-acetyl-D-galactosamine => H+ + UDP + V3(NeuAc)2-Gb5Cer | cytosol | 2.4.99.8 | ST8SIA1 | -
MAR00810 | globoside + UDP-N-acetyl-D-galactosamine => H+ + IV3GalNAca-Gb4Cer + UDP | cytosol | 2.4.1.88 | GBGT1 | - Closed in the default model.
MAR00811 | H2O + IV3GalNAca-Gb4Cer => globoside + N-acetylgalactosamine | cytosol | 3.2.1.49 | NAGA | - Closed in the default model.